Pentose and glucuronate interconversions in Alkalilimnicola ehrlichei (strain MLHE-1)
Subsystem of Path2Models BMID000000140540, a genome-scale metabolic model of Alkalilimnicola ehrlichei (strain MLHE-1). It holds 4 reactions and 8 genes.
The model assigns no subsystems; reactions are grouped by the KEGG pathway of their KEGG reaction, so a group may be only a fragment of its pathway. Arrows are two-way because the pipeline did not curate directions.

- D-xylulose 5-phosphate(2-) <-> D-ribulose 5-phosphate(2-) in the intracellular. D-Ribulose-5-phosphate 3-epimerase (EC 5.1.3.1), encoded by Mlg_2834 or MetaCyc_GHAX_2890_MONOMER.
- H(+) + diphosphate(3-) + UDP-D-glucose(2-) <-> H(+) + UTP (3-) + alpha-D-glucose 1-phosphate(2-) in the intracellular. UTP:alpha-D-glucose-1-phosphate uridylyltransferase (EC 2.7.7.9), encoded by Mlg_2473 or MetaCyc_GHAX_2525_MONOMER.
- H2O + UDP-D-glucose(2-) + 2 NAD(+) <-> 3 H(+) + 2 NADH(2-) + UDP-alpha-D-glucuronate(3-) in the intracellular. UDP-glucose:NAD+ 6-oxidoreductase (EC 1.1.1.22), encoded by Mlg_0289 or MetaCyc_GHAX_824_MONOMER or MetaCyc_GHAX_291_MONOMER.
- H2O + NADP(+) + 2,5-dioxopentanoate <-> 2 H(+) + 2-oxoglutarate + NADPH in the intracellular. 2,5-dioxopentanoate:NADP+ 5-oxidoreductase (EC 1.2.1.-, 1.2.1.26, 1.2.1.3), encoded by Mlg_2726.

Genes: Mlg_2834, MetaCyc_GHAX_2890_MONOMER, Mlg_2473, MetaCyc_GHAX_2525_MONOMER, Mlg_0289, MetaCyc_GHAX_824_MONOMER, MetaCyc_GHAX_291_MONOMER, Mlg_2726